One subsystem of Empty model structure (qLSLab/integrate), a genome-scale metabolic model of an organism or community that the file does not name: 17 reactions and 43 genes.
The model file names no subsystems; reactions are grouped by the subsystem or pathway that their identifiers have in BiGG, VMH, KEGG or MetaCyc, so a group may be only a fragment of its pathway.

1. PDH, EC 1.2.1, 1.2.1.51, 1.2.4.1
   CoAm + NADm + pyruvatem -> acetylCoAm + CO2m + NADHm  (mitochondrium)
   Genes: G_ENSG00000091140 [HGNC:2898] and G_ENSG00000110435 [HGNC:21350] and G_ENSG00000150768 [HGNC:2896] and G_ENSG00000168291 [HGNC:8808] and (G_ENSG00000131828 [HGNC:8806] or G_ENSG00000163114 [HGNC:8807])

2. PEPCK, EC 4.1.1.32
   GTPc + OAAc -> CO2c + GDPc + PEPc  (cytosol)
   Genes: G_ENSG00000124253 [HGNC:8724]

3. Enolase, EC 4.2.1.11
   2phosphoDglyceratec <-> H2Oc + PEPc  (cytosol)
   Genes: G_ENSG00000074800 [HGNC:3350] or G_ENSG00000108515 [HGNC:3354] or G_ENSG00000111674 [HGNC:3353]

4. Glucose-6-phosphate phosphatase, EC 3.1.3.58, 3.1.3.9
   glucose6phosphatec + H2Oc -> glucosec + Pic  (cytosol)
   Genes: G_ENSG00000131482 [HGNC:4056] or G_ENSG00000141349 [HGNC:24861] or G_ENSG00000152254 [HGNC:28906]

5. GCK1, EC 2.7.1.1, 2.7.1.2
   ATPc + glucosec -> ADPc + glucose6phosphatec + Hc  (cytosol)
   Genes: G_ENSG00000106633 [HGNC:4195] or G_ENSG00000156510 [HGNC:23302] or G_ENSG00000156515 [HGNC:4922] or G_ENSG00000159399 [HGNC:4923] or G_ENSG00000160883 [HGNC:4925]

6. Phosphoglycerate kinase, EC 2.7.2.3
   1_3bisphosphoDglyceratec + ADPc -> 3phosphoDglyceratec + ATPc  (cytosol)
   Genes: G_ENSG00000102144 [HGNC:8896] or G_ENSG00000170950 [HGNC:8898]

7. PGM_1, EC 5.4.2.1, 5.4.2.11, 5.4.2.12
   3phosphoDglyceratec <-> 2phosphoDglyceratec  (cytosol)
   Genes: G_ENSG00000164708 [HGNC:8889] or G_ENSG00000171314 [HGNC:8888] or G_ENSG00000172331 [HGNC:1093]

8. PFK1, EC 2.7.1.11
   ATPc + fructose6phosphatec -> ADPc + fructose1_6bisphosphatec + Hc  (cytosol)
   Genes: G_ENSG00000067057 [HGNC:8878] or G_ENSG00000141959 [HGNC:8876] or G_ENSG00000152556 [HGNC:8877]

9. PK, EC 2.7.1.40
   ADPc + Hc + PEPc -> ATPc + pyruvatec  (cytosol)
   Genes: G_ENSG00000067225 [HGNC:9021] or G_ENSG00000143627 [HGNC:9020]

10. LDH, EC 1.1.1.27
   Hc + NADHc + pyruvatec -> lactatec + NADc  (cytosol)
   Genes: G_ENSG00000111716 [HGNC:6541] or G_ENSG00000134333 [HGNC:6535] or G_ENSG00000151116 [HGNC:30866] or G_ENSG00000166796 [HGNC:6544] or G_ENSG00000166800 [HGNC:28335] or G_ENSG00000171989 [HGNC:21481]

11. GAPDH, EC 1.2.1.12, 1.2.1.59
   GAPc + NADc + Pic -> 1_3bisphosphoDglyceratec + Hc + NADHc  (cytosol)
   Genes: G_ENSG00000105679 [HGNC:24864] or G_ENSG00000111640 [HGNC:4141]

12. 13BPGM, EC 5.4.2.4
   1_3bisphosphoDglyceratec -> 2_3bisphosphoDglyceratec + Hc  (cytosol)
   Genes: G_ENSG00000164708 [HGNC:8889] or G_ENSG00000171314 [HGNC:8888] or G_ENSG00000172331 [HGNC:1093]

13. 23BPGM
   2_3bisphosphoDglyceratec + H2Oc -> 3phosphoDglyceratec + Pic  (cytosol)
   Genes: G_ENSG00000164708 [HGNC:8889] or G_ENSG00000171314 [HGNC:8888] or G_ENSG00000172331 [HGNC:1093]

14. Fructose-bisphosphatase, EC 3.1.3.11
   fructose1_6bisphosphatec + H2Oc -> fructose6phosphatec + Pic  (cytosol)
   Genes: G_ENSG00000130957 [HGNC:3607] or G_ENSG00000165140 [HGNC:3606]

15. FBPALDO, EC 4.1.2.13
   fructose1_6bisphosphatec -> DHAPc + GAPc  (cytosol)
   Genes: G_ENSG00000109107 [HGNC:418] or G_ENSG00000136872 [HGNC:417] or G_ENSG00000149925 [HGNC:414]

16. Triose-phosphate isomerase, EC 5.3.1.1
   DHAPc <-> GAPc  (cytosol)
   Genes: G_ENSG00000111669 [HGNC:12009]

17. GPI, EC 5.3.1.9
   glucose6phosphatec -> fructose6phosphatec  (cytosol)
   Genes: G_ENSG00000105220 [HGNC:4458]

Subsystem: Glycolysis / Gluconeogenesis